GCA_000012845.1 (dienerlab/2026_strain_course): sucrose degradation VII (sucrose 3-dehydrogenase)
Organism: an organism or community that the file does not name
3 reactions and 1 gene.

- ATP + D-Fructose -> H+ + ADP + D-fructose-6-phosphate in the cytosol. ATP:D-fructose 6-phosphotransferase (EC 2.7.1.1, 2.7.1.2), encoded by CP000140_1_3626.
- ATP + D-Fructose -> H+ + ADP + 6-O-phosphonato-beta-D-fructofuranose in the cytosol. ATP:D-fructose 6-phosphotransferase (EC 2.7.1.1, 2.7.1.2), encoded by CP000140_1_3626.
- ATP + FRUCTOSE -> H+ + ADP + 6-O-phosphonato-beta-D-fructofuranose in the cytosol. ATP:D-fructose 6-phosphotransferase (EC 2.7.1.1, 2.7.1.2), encoded by CP000140_1_3626.